One subsystem of AGORA2 Escherichia coli O127 H27 str C43 90, a genome-scale metabolic model of Escherichia coli O127 H27 str C43 90, version 2.01: 1142 reactions (part 3 of 6).

reaction | equation | compartment | EC | gene rule | PMID
crotonobetaine diffusion extracellular to periplasm | crotonobetaine [extracellular space] <=> crotonobetaine [periplasm] | several | - | - | -
Crotonobetaine transport, periplasmatic | crotonobetaine [cytosol] => crotonobetaine [periplasm] | several | - | - | -
Cu2+ diffusion extracellular to periplasm | Cu2+ [extracellular space] <=> Cu2+ [periplasm] | several | - | - | -
Copper transport via ABC system, periplasmatic | ATP [cytosol] + Cu2+ [periplasm] + H2O [cytosol] => ADP [cytosol] + Cu2+ [cytosol] + H+ [cytosol] + phosphate [cytosol] | several | - | - | -
Copper export via ATPase, periplasmatic | ATP [cytosol] + Cu2+ [cytosol] + H2O [cytosol] => ADP [cytosol] + Cu2+ [periplasm] + H+ [cytosol] + phosphate [cytosol] | several | - | - | -
cerivastatin-M1-glucuronide diffusion extracellular to periplasm | cerivastatin-M1-glucuronide [extracellular space] <=> cerivastatin-M1-glucuronide [periplasm] | several | - | - | -
Glucuronate transport in via proton symport cerivastatin-M1-glucuronide, periplasmatic | cerivastatin-M1-glucuronide [periplasm] + H+ [periplasm] => cerivastatin-M1-glucuronide [cytosol] + H+ [cytosol] | several | - | - | -
cerivastatin-M23-glucuronide diffusion extracellular to periplasm | cerivastatin-M23-glucuronide [extracellular space] <=> cerivastatin-M23-glucuronide [periplasm] | several | - | - | -
Glucuronate transport in via proton symport cerivastatin-M23-glucuronide, periplasmatic | cerivastatin-M23-glucuronide [periplasm] + H+ [periplasm] => cerivastatin-M23-glucuronide [cytosol] + H+ [cytosol] | several | - | - | -
Cyanate diffusion extracellular to periplasm | Cyanate [extracellular space] <=> Cyanate [periplasm] | several | - | - | -
Cyanate transport via proton symport, periplasmatic | Cyanate [periplasm] + H+ [periplasm] => Cyanate [cytosol] + H+ [cytosol] | several | - | - | -
Cytidine diffusion extracellular to periplasm | Cytidine [extracellular space] <=> Cytidine [periplasm] | several | - | - | -
cytidine transport in via proton symport, periplasmatic | Cytidine [periplasm] + H+ [periplasm] => Cytidine [cytosol] + H+ [cytosol] | several | - | - | -
Cytidine Transport in via Sodium Symport, periplasmatic | Cytidine [periplasm] + Sodium [periplasm] => Cytidine [cytosol] + Sodium [cytosol] | several | - | - | -
Clonazepam diffusion extracellular to periplasm | Clonazepam [extracellular space] <=> Clonazepam [periplasm] | several | - | - | -
Deaminated Amiodarone Glucuronide (M14) diffusion extracellular to periplasm | Deaminated Amiodarone Glucuronide (M14) [extracellular space] <=> Deaminated Amiodarone Glucuronide (M14) [periplasm] | several | - | - | -
Glucuronate transport in via proton symport Deaminated Amiodarone Glucuronide (M14), periplasmatic | Deaminated Amiodarone Glucuronide (M14) [periplasm] + H+ [periplasm] => Deaminated Amiodarone Glucuronide (M14) [cytosol] + H+ [cytosol] | several | - | - | -
beta-glucuronidase reaction product export Deaminated Amiodarone (M5), periplasmatic | Deaminated Amiodarone (M5) [cytosol] => Deaminated Amiodarone (M5) [periplasm] | several | - | - | -
Deaminated Amiodarone (M5) diffusion extracellular to periplasm | Deaminated Amiodarone (M5) [extracellular space] <=> Deaminated Amiodarone (M5) [periplasm] | several | - | - | -
2-deoxyadenosine diffusion extracellular to periplasm | 2-deoxyadenosine [extracellular space] <=> 2-deoxyadenosine [periplasm] | several | - | - | -
deoxyadenosine transport in via proton symport reversible, periplasmatic | 2-deoxyadenosine [periplasm] + H+ [periplasm] <=> 2-deoxyadenosine [cytosol] + H+ [cytosol] | several | - | - | -
Diclofenac Acyl Glucuronide diffusion extracellular to periplasm | Diclofenac Acyl Glucuronide [extracellular space] <=> Diclofenac Acyl Glucuronide [periplasm] | several | - | - | -
Glucuronate transport in via proton symport Diclofenac Acyl Glucuronide, periplasmatic | Diclofenac Acyl Glucuronide [periplasm] + H+ [periplasm] => Diclofenac Acyl Glucuronide [cytosol] + H+ [cytosol] | several | - | - | -
beta-glucuronidase reaction product export Diclofenac, periplasmatic | Diclofenac [cytosol] => Diclofenac [periplasm] | several | - | - | -
Diclofenac diffusion extracellular to periplasm | Diclofenac [extracellular space] <=> Diclofenac [periplasm] | several | - | - | -
Deoxycytidine diffusion extracellular to periplasm | Deoxycytidine [extracellular space] <=> Deoxycytidine [periplasm] | several | - | - | -
deoxycytidine transport in via proton symport reversible, periplasmatic | Deoxycytidine [periplasm] + H+ [periplasm] <=> Deoxycytidine [cytosol] + H+ [cytosol] | several | - | - | -
Di-N-Desethylamiodarone Glucuronide Conjugate (DDEA_Glc)  diffusion extracellular to periplasm | Di-N-Desethylamiodarone Glucuronide Conjugate (DDEA_Glc) [extracellular space] <=> Di-N-Desethylamiodarone Glucuronide Conjugate (DDEA_Glc) [periplasm] | several | - | - | -
Glucuronate transport in via proton symport Di-N-Desethylamiodarone Glucuronide Conjugate (DDEA_Glc), periplasmatic | Di-N-Desethylamiodarone Glucuronide Conjugate (DDEA_Glc) [periplasm] + H+ [periplasm] => Di-N-Desethylamiodarone Glucuronide Conjugate (DDEA_Glc) [cytosol] + H+ [cytosol] | several | - | - | -
beta-glucuronidase reaction product export Di-N-Desethylamiodarone (DDEA), periplasmatic | Di-N-Desethylamiodarone (DDEA) [cytosol] => Di-N-Desethylamiodarone (DDEA) [periplasm] | several | - | - | -
Di-N-Desethylamiodarone (DDEA)  diffusion extracellular to periplasm | Di-N-Desethylamiodarone (DDEA) [extracellular space] <=> Di-N-Desethylamiodarone (DDEA) [periplasm] | several | - | - | -
Desmethylastemozole Glucuronide diffusion extracellular to periplasm | Desmethylastemozole Glucuronide [extracellular space] <=> Desmethylastemozole Glucuronide [periplasm] | several | - | - | -
Glucuronate transport in via proton symport Desmethylastemozole Glucuronide, periplasmatic | Desmethylastemozole Glucuronide [periplasm] + H+ [periplasm] => Desmethylastemozole Glucuronide [cytosol] + H+ [cytosol] | several | - | - | -
beta-glucuronidase reaction product export Desmethylastemizole, periplasmatic | Desmethylastemizole [cytosol] => Desmethylastemizole [periplasm] | several | - | - | -
Desmethylastemizole diffusion extracellular to periplasm | Desmethylastemizole [extracellular space] <=> Desmethylastemizole [periplasm] | several | - | - | -
Gemcitabine diffusion extracellular to periplasm | Gemcitabine [extracellular space] <=> Gemcitabine [periplasm] | several | - | - | -
Cytidine Deaminase (Gemcitabine), periplasmatic | Gemcitabine + H2O + H+ => 2,2-Difluorodeoxyuridine + Ammonium | periplasm | - | - | -
2,2-Difluorodeoxyuridine diffusion extracellular to periplasm | 2,2-Difluorodeoxyuridine [extracellular space] <=> 2,2-Difluorodeoxyuridine [periplasm] | several | - | - | -
Deoxyguanosine diffusion extracellular to periplasm | Deoxyguanosine [extracellular space] <=> Deoxyguanosine [periplasm] | several | - | - | -
deoxyguanosine transport in via proton symport, periplasmatic | Deoxyguanosine [periplasm] + H+ [periplasm] => Deoxyguanosine [cytosol] + H+ [cytosol] | several | - | - | -
2,3-dihydroxicinnamic acid diffusion extracellular to periplasm | 2,3-dihydroxicinnamic acid [extracellular space] <=> 2,3-dihydroxicinnamic acid [periplasm] | several | - | - | -
2,3-dihydroxicinnamic acid transport in via proton symport reversible, periplasmatic | 2,3-dihydroxicinnamic acid [periplasm] + H+ [periplasm] <=> 2,3-dihydroxicinnamic acid [cytosol] + H+ [cytosol] | several | - | - | -
3-(2,3-Dihydroxyphenyl)propanoate diffusion extracellular to periplasm | 3-(2,3-Dihydroxyphenyl)propanoate [extracellular space] <=> 3-(2,3-Dihydroxyphenyl)propanoate [periplasm] | several | - | - | -
3-(2,3-Dihydroxyphenyl)propanoate transport in via proton symport reversible, periplasmatic | 3-(2,3-Dihydroxyphenyl)propanoate [periplasm] + H+ [periplasm] <=> 3-(2,3-Dihydroxyphenyl)propanoate [cytosol] + H+ [cytosol] | several | - | - | -
Digoxin 16-Glucuronide diffusion extracellular to periplasm | Digoxin 16-Glucuronide [extracellular space] <=> Digoxin 16-Glucuronide [periplasm] | several | - | - | -
Glucuronate transport in via proton symport Digoxin 16-Glucuronide, periplasmatic | Digoxin 16-Glucuronide [periplasm] + H+ [periplasm] => Digoxin 16-Glucuronide [cytosol] + H+ [cytosol] | several | - | - | -
beta-glucuronidase reaction product export Digoxin, periplasmatic | Digoxin [cytosol] => Digoxin [periplasm] | several | - | - | -
Digoxin diffusion extracellular to periplasm | Digoxin [extracellular space] <=> Digoxin [periplasm] | several | - | - | -
Deoxyinosine diffusion extracellular to periplasm | Deoxyinosine [extracellular space] <=> Deoxyinosine [periplasm] | several | - | - | -
deoxyinosine transport in via proton symport, periplasmatic | Deoxyinosine [periplasm] + H+ [periplasm] => Deoxyinosine [cytosol] + H+ [cytosol] | several | - | - | -
Deleobuvir Glucuronide diffusion extracellular to periplasm | Deleobuvir Glucuronide [extracellular space] <=> Deleobuvir Glucuronide [periplasm] | several | - | - | -
Glucuronate transport in via proton symport Deleobuvir Glucuronide, periplasmatic | Deleobuvir Glucuronide [periplasm] + H+ [periplasm] => Deleobuvir Glucuronide [cytosol] + H+ [cytosol] | several | - | - | -
beta-glucuronidase reaction product export Deleobuvir, periplasmatic | Deleobuvir [cytosol] => Deleobuvir [periplasm] | several | - | - | -
Deleobuvir diffusion extracellular to periplasm | Deleobuvir [extracellular space] <=> Deleobuvir [periplasm] | several | - | - | -
Dimethylamine diffusion extracellular to periplasm | Dimethylamine [extracellular space] <=> Dimethylamine [periplasm] | several | - | - | -
Dimethylamine transport via proton symport, reversible, periplasmatic | Dimethylamine [periplasm] + H+ [periplasm] <=> Dimethylamine [cytosol] + H+ [cytosol] | several | - | - | -
Dimethyl sulfoxide diffusion extracellular to periplasm | Dimethyl sulfoxide [extracellular space] <=> Dimethyl sulfoxide [periplasm] | several | - | - | -
Dimethyl sulfide diffusion extracellular to periplasm | Dimethyl sulfide [extracellular space] <=> Dimethyl sulfide [periplasm] | several | - | - | -
beta-glucuronidase reaction product export 5-O-Desmethyl Donepezil, periplasmatic | 5-O-Desmethyl Donepezil [cytosol] => 5-O-Desmethyl Donepezil [periplasm] | several | - | - | -
5-O-Desmethyl Donepezil diffusion extracellular to periplasm | 5-O-Desmethyl Donepezil [extracellular space] <=> 5-O-Desmethyl Donepezil [periplasm] | several | - | - | -
beta-glucuronidase reaction product export 6-O-Desmethyldonepezil, periplasmatic | 6-O-Desmethyldonepezil [cytosol] => 6-O-Desmethyldonepezil [periplasm] | several | - | - | -
6-O-Desmethyldonepezil diffusion extracellular to periplasm | 6-O-Desmethyldonepezil [extracellular space] <=> 6-O-Desmethyldonepezil [periplasm] | several | - | - | -
Donepezil Metabolite M11 diffusion extracellular to periplasm | Donepezil Metabolite M11 [extracellular space] <=> Donepezil Metabolite M11 [periplasm] | several | - | - | -
Glucuronate transport in via proton symport Donepezil Metabolite M11, periplasmatic | Donepezil Metabolite M11 [periplasm] + H+ [periplasm] => Donepezil Metabolite M11 [cytosol] + H+ [cytosol] | several | - | - | -
Donepezil Metabolite M12 diffusion extracellular to periplasm | Donepezil Metabolite M12 [extracellular space] <=> Donepezil Metabolite M12 [periplasm] | several | - | - | -
Glucuronate transport in via proton symport Donepezil Metabolite M12, periplasmatic | Donepezil Metabolite M12 [periplasm] + H+ [periplasm] => Donepezil Metabolite M12 [cytosol] + H+ [cytosol] | several | - | - | -
Donepezil Metabolite M13 diffusion extracellular to periplasm | Donepezil Metabolite M13 [extracellular space] <=> Donepezil Metabolite M13 [periplasm] | several | - | - | -
Glucuronate transport in via proton symport Donepezil Metabolite M13, periplasmatic | Donepezil Metabolite M13 [periplasm] + H+ [periplasm] => Donepezil Metabolite M13 [cytosol] + H+ [cytosol] | several | - | - | -
Donepezil Metabolite M14 diffusion extracellular to periplasm | Donepezil Metabolite M14 [extracellular space] <=> Donepezil Metabolite M14 [periplasm] | several | - | - | -
Glucuronate transport in via proton symport Donepezil Metabolite M14, periplasmatic | Donepezil Metabolite M14 [periplasm] + H+ [periplasm] => Donepezil Metabolite M14 [cytosol] + H+ [cytosol] | several | - | - | -
beta-glucuronidase reaction product export Donepezil Metabolite M9, periplasmatic | Donepezil Metabolite M9 [cytosol] => Donepezil Metabolite M9 [periplasm] | several | - | - | -
Donepezil Metabolite M9 diffusion extracellular to periplasm | Donepezil Metabolite M9 [extracellular space] <=> Donepezil Metabolite M9 [periplasm] | several | - | - | -
Etravarine Dihydroxylated Glucuronide diffusion extracellular to periplasm | Etravarine Dihydroxylated Glucuronide [extracellular space] <=> Etravarine Dihydroxylated Glucuronide [periplasm] | several | - | - | -
Glucuronate transport in via proton symport Etravarine Dihydroxylated Glucuronide, periplasmatic | Etravarine Dihydroxylated Glucuronide [periplasm] + H+ [periplasm] => Etravarine Dihydroxylated Glucuronide [cytosol] + H+ [cytosol] | several | - | - | -
beta-glucuronidase reaction product export Etravarine Dihydroxylated (M4  M5  M6), periplasmatic | Etravarine Dihydroxylated (M4, M5, M6) [cytosol] => Etravarine Dihydroxylated (M4, M5, M6) [periplasm] | several | - | - | -
Etravarine Dihydroxylated (M4, M5, M6) diffusion extracellular to periplasm | Etravarine Dihydroxylated (M4, M5, M6) [extracellular space] <=> Etravarine Dihydroxylated (M4, M5, M6) [periplasm] | several | - | - | -
Dihydroxyvoriconazole Glucuronide diffusion extracellular to periplasm | Dihydroxyvoriconazole Glucuronide [extracellular space] <=> Dihydroxyvoriconazole Glucuronide [periplasm] | several | - | - | -
Glucuronate transport in via proton symport Dihydroxyvoriconazole Glucuronide, periplasmatic | Dihydroxyvoriconazole Glucuronide [periplasm] + H+ [periplasm] => Dihydroxyvoriconazole Glucuronide [cytosol] + H+ [cytosol] | several | - | - | -
beta-glucuronidase reaction product export Dihydroxyvoriconazole, periplasmatic | Dihydroxyvoriconazole [cytosol] => Dihydroxyvoriconazole [periplasm] | several | - | - | -
Dihydroxyvoriconazole diffusion extracellular to periplasm | Dihydroxyvoriconazole [extracellular space] <=> Dihydroxyvoriconazole [periplasm] | several | - | - | -
2-deoxy-D-ribose diffusion extracellular to periplasm | 2-deoxy-D-ribose [extracellular space] <=> 2-deoxy-D-ribose [periplasm] | several | - | - | -
Deoxyribose transport via ABC system, periplasmatic | ATP [cytosol] + 2-deoxy-D-ribose [periplasm] + H2O [cytosol] => ADP [cytosol] + 2-deoxy-D-ribose [cytosol] + H+ [cytosol] + phosphate [cytosol] | several | - | - | -
Deoxyuridine diffusion extracellular to periplasm | Deoxyuridine [extracellular space] <=> Deoxyuridine [periplasm] | several | - | - | -
deoxyuridine transport in via proton symport, periplasmatic | Deoxyuridine [periplasm] + H+ [periplasm] => Deoxyuridine [cytosol] + H+ [cytosol] | several | - | - | -
Dextrorphan O-Glucuronide diffusion extracellular to periplasm | Dextrorphan O-Glucuronide [extracellular space] <=> Dextrorphan O-Glucuronide [periplasm] | several | - | - | -
Glucuronate transport in via proton symport Dextrorphan O-Glucuronide, periplasmatic | Dextrorphan O-Glucuronide [periplasm] + H+ [periplasm] => Dextrorphan O-Glucuronide [cytosol] + H+ [cytosol] | several | - | - | -
beta-glucuronidase reaction product export Dextrorphan, periplasmatic | Dextrorphan [cytosol] => Dextrorphan [periplasm] | several | - | - | -
Dextrorphan diffusion extracellular to periplasm | Dextrorphan [extracellular space] <=> Dextrorphan [periplasm] | several | - | - | -
Efavirenz Glucuronide diffusion extracellular to periplasm | Efavirenz Glucuronide [extracellular space] <=> Efavirenz Glucuronide [periplasm] | several | - | - | -
Glucuronate transport in via proton symport Efavirenz Glucuronide, periplasmatic | Efavirenz Glucuronide [periplasm] + H+ [periplasm] => Efavirenz Glucuronide [cytosol] + H+ [cytosol] | several | - | - | -
beta-glucuronidase reaction product export Efavirenz, periplasmatic | Efavirenz [cytosol] => Efavirenz [periplasm] | several | - | - | -
Efavirenz diffusion extracellular to periplasm | Efavirenz [extracellular space] <=> Efavirenz [periplasm] | several | - | - | -
Eltrombopag Glucuronide (M2) diffusion extracellular to periplasm | Eltrombopag Glucuronide (M2) [extracellular space] <=> Eltrombopag Glucuronide (M2) [periplasm] | several | - | - | -
Glucuronate transport in via proton symport Eltrombopag Glucuronide (M2), periplasmatic | Eltrombopag Glucuronide (M2) [periplasm] + H+ [periplasm] => Eltrombopag Glucuronide (M2) [cytosol] + H+ [cytosol] | several | - | - | -
Eltrombopag M3 (Glucuronide Conjugate) diffusion extracellular to periplasm | Eltrombopag M3 (Glucuronide Conjugate) [extracellular space] <=> Eltrombopag M3 (Glucuronide Conjugate) [periplasm] | several | - | - | -
Glucuronate transport in via proton symport Eltrombopag M3 (Glucuronide Conjugate), periplasmatic | Eltrombopag M3 (Glucuronide Conjugate) [periplasm] + H+ [periplasm] => Eltrombopag M3 (Glucuronide Conjugate) [cytosol] + H+ [cytosol] | several | - | - | -
Eltrombopag M4 (Glucuronide Conjugate) diffusion extracellular to periplasm | Eltrombopag M4 (Glucuronide Conjugate) [extracellular space] <=> Eltrombopag M4 (Glucuronide Conjugate) [periplasm] | several | - | - | -
Glucuronate transport in via proton symport Eltrombopag M4 (Glucuronide Conjugate), periplasmatic | Eltrombopag M4 (Glucuronide Conjugate) [periplasm] + H+ [periplasm] => Eltrombopag M4 (Glucuronide Conjugate) [cytosol] + H+ [cytosol] | several | - | - | -
beta-glucuronidase reaction product export Eltrombopag, periplasmatic | Eltrombopag [cytosol] => Eltrombopag [periplasm] | several | - | - | -
Eltrombopag diffusion extracellular to periplasm | Eltrombopag [extracellular space] <=> Eltrombopag [periplasm] | several | - | - | -
17beta-estradiol 3-glucosiduronic acid diffusion extracellular to periplasm | 17beta-estradiol 3-glucosiduronic acid [extracellular space] <=> 17beta-estradiol 3-glucosiduronic acid [periplasm] | several | - | - | -
Glucuronate transport in via proton symport estradiol-17-glucuronide, periplasmatic | 17beta-estradiol 3-glucosiduronic acid [periplasm] + H+ [periplasm] => 17beta-estradiol 3-glucosiduronic acid [cytosol] + H+ [cytosol] | several | - | - | -
beta-glucuronidase reaction product export estradiol, periplasmatic | Estradiol c [cytosol] => Estradiol c [periplasm] | several | - | - | -
estradiol diffusion extracellular to periplasm | Estradiol c [extracellular space] <=> Estradiol c [periplasm] | several | - | - | -
16-Glucuronide-estriol diffusion extracellular to periplasm | 16-Glucuronide-estriol [extracellular space] <=> 16-Glucuronide-estriol [periplasm] | several | - | - | -
Glucuronate transport in via proton symport estriol-16-glucuronide, periplasmatic | 16-Glucuronide-estriol [periplasm] + H+ [periplasm] => 16-Glucuronide-estriol [cytosol] + H+ [cytosol] | several | - | - | -
beta-glucuronidase reaction product export estriol, periplasmatic | Estriol c [cytosol] => Estriol c [periplasm] | several | - | - | -
estriol diffusion extracellular to periplasm | Estriol c [extracellular space] <=> Estriol c [periplasm] | several | - | - | -
estrone 3-glucosiduronic acid diffusion extracellular to periplasm | estrone 3-glucosiduronic acid [extracellular space] <=> estrone 3-glucosiduronic acid [periplasm] | several | - | - | -
Glucuronate transport in via proton symport Estrone-3-glucuronide, periplasmatic | estrone 3-glucosiduronic acid [periplasm] + H+ [periplasm] => estrone 3-glucosiduronic acid [cytosol] + H+ [cytosol] | several | - | - | -
estrone diffusion extracellular to periplasm | Estrone cytosol [extracellular space] <=> Estrone cytosol [periplasm] | several | - | - | -
beta-glucuronidase reaction product export estrone, periplasmatic | Estrone cytosol [cytosol] => Estrone cytosol [periplasm] | several | - | - | -
etha[c] diffusion extracellular to periplasm | Ethanolamine [extracellular space] <=> Ethanolamine [periplasm] | several | - | - | -
Ethanolamine transport in via proton symport, periplasmatic | Ethanolamine [periplasm] + H+ [periplasm] => Ethanolamine [cytosol] + H+ [cytosol] | several | - | - | -
ethanesulfonate diffusion extracellular to periplasm | ethanesulfonate [extracellular space] <=> ethanesulfonate [periplasm] | several | - | - | -
ethanesulfonate transport via ABC system, periplasmatic | ATP [cytosol] + ethanesulfonate [periplasm] + H2O [cytosol] => ADP [cytosol] + ethanesulfonate [cytosol] + H+ [cytosol] + phosphate [cytosol] | several | - | - | -
ethanol diffusion extracellular to periplasm | Ethanol [extracellular space] <=> Ethanol [periplasm] | several | - | - | -
ethanol reversible transport via proton symport, periplasmatic | Ethanol [periplasm] + H+ [periplasm] <=> Ethanol [cytosol] + H+ [cytosol] | several | - | - | -
Ezetimibe Glucuronide diffusion extracellular to periplasm | Ezetimibe Glucuronide [extracellular space] <=> Ezetimibe Glucuronide [periplasm] | several | - | - | -
Glucuronate transport in via proton symport Ezetimibe Glucuronide, periplasmatic | Ezetimibe Glucuronide [periplasm] + H+ [periplasm] => Ezetimibe Glucuronide [cytosol] + H+ [cytosol] | several | - | - | -
beta-glucuronidase reaction product export Ezetimibe, periplasmatic | Ezetimibe [cytosol] => Ezetimibe [periplasm] | several | - | - | -
Ezetimibe diffusion extracellular to periplasm | Ezetimibe [extracellular space] <=> Ezetimibe [periplasm] | several | - | - | -
formaldehyde diffusion extracellular to periplasm | formaldehyde [extracellular space] <=> formaldehyde [periplasm] | several | - | - | -
Free Diffusion, periplasmatic | formaldehyde [periplasm] <=> formaldehyde [cytosol] | several | - | - | -
5-Fluorocytosine diffusion extracellular to periplasm | 5-Fluorocytosine [extracellular space] <=> 5-Fluorocytosine [periplasm] | several | - | - | -
5-fluorocytosine transport via Faciliated Diffusion, periplasmatic | 5-Fluorocytosine [periplasm] <=> 5-Fluorocytosine [cytosol] | several | - | - | -
Fe2+ diffusion extracellular to periplasm | Fe2+ [extracellular space] <=> Fe2+ [periplasm] | several | - | - | -
iron (II) transport via ABC system, periplasmatic | ATP [cytosol] + Fe2+ [periplasm] + H2O [cytosol] => ADP [cytosol] + Fe2+ [cytosol] + H+ [cytosol] + phosphate [cytosol] | several | - | - | -
Fe3+ diffusion extracellular to periplasm | Fe3+ [extracellular space] <=> Fe3+ [periplasm] | several | - | - | -
iron (III) transport via ABC system, periplasmatic | ATP [cytosol] + Fe3+ [periplasm] + H2O [cytosol] => ADP [cytosol] + Fe3+ [cytosol] + H+ [cytosol] + phosphate [cytosol] | several | 3.6.3.30 | - | -
iron III transport, periplasmatic | Fe3+ [periplasm] => Fe3+ [cytosol] | several | - | - | -
Ferrichrome diffusion extracellular to periplasm | Ferrichrome [extracellular space] <=> Ferrichrome [periplasm] | several | - | - | -
Ferrichrome transport via ABC module, periplasmatic | ATP [cytosol] + Ferrichrome [periplasm] + H2O [cytosol] => ADP [cytosol] + Ferrichrome [cytosol] + H+ [cytosol] + phosphate [cytosol] | several | 3.6.3.34 | - | -
Folate secretion, periplasmatic | Folate [cytosol] => Folate [periplasm] | several | - | - | -
Folate diffusion extracellular to periplasm | Folate [extracellular space] <=> Folate [periplasm] | several | - | - | -
Formate diffusion extracellular to periplasm | Formate [extracellular space] <=> Formate [periplasm] | several | - | - | -
formate transport in via proton symport, periplasmatic | Formate [periplasm] + H+ [periplasm] <=> Formate [cytosol] + H+ [cytosol] | several | - | - | -
D-Fructuronate diffusion extracellular to periplasm | D-Fructuronate [extracellular space] <=> D-Fructuronate [periplasm] | several | - | - | -
D-fructuronate transport via proton symport, reversible, periplasmatic | D-Fructuronate [periplasm] + H+ [periplasm] <=> D-Fructuronate [cytosol] + H+ [cytosol] | several | - | - | -
D-Fructose diffusion extracellular to periplasm | D-Fructose [extracellular space] <=> D-Fructose [periplasm] | several | - | - | -
D-fructose transport via PEP:Pyr PTS, periplasmatic | D-Fructose [periplasm] + Phosphoenolpyruvate [cytosol] => D-Fructose 1-phosphate [cytosol] + Pyruvate [cytosol] | several | - | - | -
L-Fucose 1-phosphate diffusion extracellular to periplasm | L-Fucose 1-phosphate [extracellular space] <=> L-Fucose 1-phosphate [periplasm] | several | - | - | -
Fucose 1-phosphate transport via phosphate antiport, periplasmatic | L-Fucose 1-phosphate [periplasm] + 2 phosphate [cytosol] <=> L-Fucose 1-phosphate [cytosol] + 2 phosphate [periplasm] | several | - | - | -
Fumarate diffusion extracellular to periplasm | Fumarate [extracellular space] <=> Fumarate [periplasm] | several | - | - | -
Fumarate transport via proton symport (2 H), periplasmatic | Fumarate [periplasm] + 2 H+ [periplasm] => Fumarate [cytosol] + 2 H+ [cytosol] | several | - | - | -
Fumarate transport via diffusion, periplasmatic | Fumarate [cytosol] <=> Fumarate [periplasm] | several | - | - | -
fumarate irreversible transport via symport, periplasmatic | Fumarate [periplasm] + H+ [periplasm] => Fumarate [cytosol] + H+ [cytosol] | several | - | - | -
fluvstatin-glucuronide diffusion extracellular to periplasm | fluvstatin-glucuronide [extracellular space] <=> fluvstatin-glucuronide [periplasm] | several | - | - | -
Glucuronate transport in via proton symport fluvstatin-glucuronide, periplasmatic | fluvstatin-glucuronide [periplasm] + H+ [periplasm] => fluvstatin-glucuronide [cytosol] + H+ [cytosol] | several | - | - | -
des-isopropyl-dihydro-fluvastatin-tetranor-glucuronide diffusion extracellular to periplasm | des-isopropyl-dihydro-fluvastatin-tetranor-glucuronide [extracellular space] <=> des-isopropyl-dihydro-fluvastatin-tetranor-glucuronide [periplasm] | several | - | - | -
Glucuronate transport in via proton symport des-isopropyl-dihydro-fluvastatin-tetranor-glucuronide, periplasmatic | des-isopropyl-dihydro-fluvastatin-tetranor-glucuronide [periplasm] + H+ [periplasm] => des-isopropyl-dihydro-fluvastatin-tetranor-glucuronide [cytosol] + H+ [cytosol] | several | - | - | -
beta-glucuronidase reaction product export des-isopropyl-dihydro-fluvastatin-tetranor, periplasmatic | des-isopropyl-dihydro-fluvastatin-tetranor [cytosol] => des-isopropyl-dihydro-fluvastatin-tetranor [periplasm] | several | - | - | -
des-isopropyl-dihydro-fluvastatin-tetranor diffusion extracellular to periplasm | des-isopropyl-dihydro-fluvastatin-tetranor [extracellular space] <=> des-isopropyl-dihydro-fluvastatin-tetranor [periplasm] | several | - | - | -
beta-glucuronidase reaction product export fluvastatin, periplasmatic | fluvastatin [cytosol] => fluvastatin [periplasm] | several | - | - | -
fluvastatin diffusion extracellular to periplasm | fluvastatin [extracellular space] <=> fluvastatin [periplasm] | several | - | - | -
D-Glucose 6-phosphate diffusion extracellular to periplasm | D-Glucose 6-phosphate [extracellular space] <=> D-Glucose 6-phosphate [periplasm] | several | - | - | -
Glucose-6-phosphate transport via phosphate antiport, periplasmatic | D-Glucose 6-phosphate [periplasm] + 2 phosphate [cytosol] => D-Glucose 6-phosphate [cytosol] + 2 phosphate [periplasm] | several | - | - | -
D-Galactonate diffusion extracellular to periplasm | D-Galactonate [extracellular space] <=> D-Galactonate [periplasm] | several | - | - | -
D-galactonate transport via proton symport, reversible, periplasmatic | D-Galactonate [periplasm] + H+ [periplasm] <=> D-Galactonate [cytosol] + H+ [cytosol] | several | - | - | -
D-Galactarate diffusion extracellular to periplasm | D-Galactarate [extracellular space] <=> D-Galactarate [periplasm] | several | - | - | -
galactarate transport in via proton symport, periplasmatic | D-Galactarate [periplasm] + H+ [periplasm] <=> D-Galactarate [cytosol] + H+ [cytosol] | several | - | - | -
galactitol diffusion extracellular to periplasm | galactitol [extracellular space] <=> galactitol [periplasm] | several | - | - | -
Galactitol transport via PEP:Pyr PTS, periplasmatic | galactitol [periplasm] + Phosphoenolpyruvate [cytosol] => Galactitol 1-phosphate [cytosol] + Pyruvate [cytosol] | several | - | - | -
galacturonate transport in via proton symport, periplasmatic | D-Galacturonate [cytosol] + H+ [cytosol] <=> D-Galacturonate [periplasm] + H+ [periplasm] | several | - | - | -
D-Galacturonate diffusion extracellular to periplasm | D-Galacturonate [extracellular space] <=> D-Galacturonate [periplasm] | several | - | - | -
D-Galactose diffusion extracellular to periplasm | D-Galactose [extracellular space] <=> D-Galactose [periplasm] | several | - | - | -
D-galactose transport via ABC system, periplasmatic | ATP [cytosol] + D-Galactose [periplasm] + H2O [cytosol] => ADP [cytosol] + D-Galactose [cytosol] + H+ [cytosol] + phosphate [cytosol] | several | 3.6.3.17 | - | -
Galactose Transport (Uniport), periplasmatic | D-Galactose [periplasm] <=> D-Galactose [cytosol] | several | - | - | -
D-Galactose Transport via Proton Symport, periplasmatic | D-Galactose [periplasm] + 2 H+ [periplasm] => D-Galactose [cytosol] + 2 H+ [cytosol] | several | - | - | -
D-Glucosamine diffusion extracellular to periplasm | D-Glucosamine [extracellular space] <=> D-Glucosamine [periplasm] | several | - | - | -
D-glucosamine transport via PEP:Pyr PTS, periplasmatic | D-Glucosamine [periplasm] + Phosphoenolpyruvate [cytosol] => D-Glucosamine 6-phosphate [cytosol] + Pyruvate [cytosol] | several | - | - | -
gamma-butyrobetaine transport, periplasmatic | gamma-butyrobetaine [cytosol] => gamma-butyrobetaine [periplasm] | several | - | - | -
glucuronide-conjugate of 3-methoxy-acetaminophen diffusion extracellular to periplasm | glucuronide-conjugate of 3-methoxy-acetaminophen [extracellular space] <=> glucuronide-conjugate of 3-methoxy-acetaminophen [periplasm] | several | - | - | -
Glucuronate transport in via proton symport glucuronide-conjugate of 3-methoxy-acetaminophen, periplasmatic | glucuronide-conjugate of 3-methoxy-acetaminophen [periplasm] + H+ [periplasm] => glucuronide-conjugate of 3-methoxy-acetaminophen [cytosol] + H+ [cytosol] | several | - | - | -
D-gluconate diffusion extracellular to periplasm | D-gluconate [extracellular space] <=> D-gluconate [periplasm] | several | - | - | -
D-gluconate transport via proton symport, reversible, periplasmatic | D-gluconate [periplasm] + H+ [periplasm] <=> D-gluconate [cytosol] + H+ [cytosol] | several | - | - | -
D-glucarate(2-) diffusion extracellular to periplasm | D-glucarate(2-) [extracellular space] <=> D-glucarate(2-) [periplasm] | several | - | - | -
glucarate transport in via proton symport, periplasmatic | D-glucarate(2-) [periplasm] + H+ [periplasm] <=> D-glucarate(2-) [cytosol] + H+ [cytosol] | several | - | - | -
D-glucuronate diffusion extracellular to periplasm | D-glucuronate [extracellular space] <=> D-glucuronate [periplasm] | several | - | - | -
glucuronate transport in via proton symport, periplasmatic | D-glucuronate [periplasm] + H+ [periplasm] <=> D-glucuronate [cytosol] + H+ [cytosol] | several | - | - | -
D-glucose diffusion extracellular to periplasm | D-glucose [extracellular space] <=> D-glucose [periplasm] | several | - | - | -
D-glucose transport via ABC system, periplasmatic | ATP [cytosol] + D-glucose [periplasm] + H2O [cytosol] => ADP [cytosol] + D-glucose [cytosol] + H+ [cytosol] + phosphate [cytosol] | several | 3.6.3.17 | - | -
D-glucose transport via PEP:Pyr PTS, periplasmatic | D-glucose [periplasm] + Phosphoenolpyruvate [cytosol] => D-Glucose 6-phosphate [cytosol] + Pyruvate [cytosol] | several | - | - | -
L-glutamine diffusion extracellular to periplasm | L-glutamine [extracellular space] <=> L-glutamine [periplasm] | several | - | - | -
L-glutamine transport via ABC system, periplasmatic | ATP [cytosol] + L-glutamine [periplasm] + H2O [cytosol] => ADP [cytosol] + L-glutamine [cytosol] + H+ [cytosol] + phosphate [cytosol] | several | 3.6.3.21 | - | -
L-glutamine reversible transport via proton symport, periplasmatic | L-glutamine [periplasm] + H+ [periplasm] <=> L-glutamine [cytosol] + H+ [cytosol] | several | - | - | -
Galantamine Glucuronide diffusion extracellular to periplasm | Galantamine Glucuronide [extracellular space] <=> Galantamine Glucuronide [periplasm] | several | - | - | -
Glucuronate transport in via proton symport Galantamine Glucuronide, periplasmatic | Galantamine Glucuronide [periplasm] + H+ [periplasm] => Galantamine Glucuronide [cytosol] + H+ [cytosol] | several | - | - | -
beta-glucuronidase reaction product export Galantamine, periplasmatic | Galantamine [cytosol] => Galantamine [periplasm] | several | - | - | -
Galantamine diffusion extracellular to periplasm | Galantamine [extracellular space] <=> Galantamine [periplasm] | several | - | - | -
L-glutamate diffusion extracellular to periplasm | L-glutamate [extracellular space] <=> L-glutamate [periplasm] | several | - | - | -
L-glutamate transport via ABC system, periplasmatic | ATP [cytosol] + L-glutamate [periplasm] + H2O [cytosol] => ADP [cytosol] + L-glutamate [cytosol] + H+ [cytosol] + phosphate [cytosol] | several | 3.6.3.21 | - | -
L-glutamate transport in via proton symport, periplasmatic | L-glutamate [periplasm] + H+ [periplasm] => L-glutamate [cytosol] + H+ [cytosol] | several | - | - | -
Major Facilitator (Mfs) Tcdb:2.A.18.6.3, periplasmatic | L-glutamate [periplasm] + Sodium [periplasm] => L-glutamate [cytosol] + Sodium [cytosol] | several | - | - | -
Glycyl-L-asparagine diffusion extracellular to periplasm | Glycyl-L-asparagine [extracellular space] <=> Glycyl-L-asparagine [periplasm] | several | - | - | -
Glycyl-L-asparagine transport via ABC system, periplasmatic | ATP [cytosol] + Glycyl-L-asparagine [periplasm] + H2O [cytosol] => ADP [cytosol] + Glycyl-L-asparagine [cytosol] + H+ [cytosol] + phosphate [cytosol] | several | - | - | -

Subsystem: Transport, periplasmatic